One subsystem of KBase model GCF_000746645.1, a genome-scale metabolic model of Acinetobacter baumannii: 12 reactions and 7 genes.
The model file names no subsystems; reactions are grouped by the subsystem or pathway that their identifiers have in BiGG, VMH, KEGG or MetaCyc, so a group may be only a fragment of its pathway.

reaction | equation | compartment | EC | gene rule | PMID
dimethyallyl diphosphate:NADP+ oxidoreductase | NADPH + H+ + 1-Hydroxy-2-methyl-2-butenyl 4-diphosphate -> H2O + NADP + DMAPP | cytosol | 1.17.1.2 | IX87_RS12365 | -
Dimethylallyl-diphosphate:isopentenyl-diphosphate | Isopentenyldiphosphate + DMAPP -> PPi + H+ + Geranyldiphosphate | cytosol | 2.5.1.1 | IX87_RS10145 | -
Geranyl-diphosphate:isopentenyl-diphosphate geranyltrans-transferase | Isopentenyldiphosphate + Geranyldiphosphate -> PPi + H+ + Farnesyldiphosphate | cytosol | 2.5.1.10 | IX87_RS10145 | -
Undecaprenyl diphosphate synthase | 8 Isopentenyldiphosphate + Farnesyldiphosphate <-> 8 PPi + 8 H+ + Bactoprenyl diphosphate | cytosol | 2.5.1.31 | IX87_RS21260 | -
(2E,6E)-farnesyl-diphosphate:isopentenyl-diphosphate farnesyltranstransferase (adding 3 isopentenyl units) | 3 Isopentenyldiphosphate + Farnesyldiphosphate -> 3 PPi + 3 H+ + all-trans-Hexaprenyl diphosphate | cytosol | 2.5.1.83 | - | -
1-Deoxy-D-xylulose-5-phosphate isomeroreductase | NADP + 2-C-methyl-D-erythritol4-phosphate <-> NADPH + H+ + 1-deoxy-D-xylulose5-phosphate | cytosol | 1.1.1.267 | IX87_RS21250 | -
1-hydroxy-2-methyl-2-(E)-butenyl 4-diphosphate reductase (dmpp) | NADH + H+ + 1-Hydroxy-2-methyl-2-butenyl 4-diphosphate -> H2O + NAD + DMAPP | cytosol | 1.17.1.2 | IX87_RS12365 | -
isopentenyl-diphosphate:NAD+ oxidoreductase | NADH + H+ + 1-Hydroxy-2-methyl-2-butenyl 4-diphosphate -> H2O + NAD + Isopentenyldiphosphate | cytosol | 1.17.1.2 | IX87_RS12365 | -
CTP: 2-C-Methyl-D-erythritol 4-phosphate cytidylyltransferase | CTP + 2-C-methyl-D-erythritol4-phosphate <-> PPi + 4--cytidine5-diphospho-2-C-methyl-D-erythritol | cytosol | 2.7.7.60 | IX87_RS20535 | -
ATP:4-(Cytidine 5'-diphospho)-2-C-methyl-D-erythritol 2-phosphotransferase | ATP + 4--cytidine5-diphospho-2-C-methyl-D-erythritol <-> ADP + H+ + 2-phospho-4--cytidine5-diphospho-2-C-methyl-D-erythritol | cytosol | 2.7.1.148 | IX87_RS18165 | -
2-Phospho-4-(cytidine 5'-diphospho)-2-C-methyl-D-erythritol CMP-lyase (cyclizing) | 2-phospho-4--cytidine5-diphospho-2-C-methyl-D-erythritol <-> CMP + 2-C-methyl-D-erythritol2-4-cyclodiphosphate | cytosol | 4.6.1.12 | IX87_RS21305 | -
isopentenyl-diphosphate:NAD(P)+ oxidoreductase | NADPH + H+ + 1-Hydroxy-2-methyl-2-butenyl 4-diphosphate -> H2O + NADP + Isopentenyldiphosphate | cytosol | 1.17.1.2 | IX87_RS12365 | -

Subsystem: Terpenoid backbone biosynthesis